A KEGG organism pathway
Organism: Pseudonocardia sp. DSM 110487 (Prokaryotes > Bacteria > Actinomycetota > Pseudonocardia)
Projected from a reference pathway through KEGG orthologs, so not all of it need apply to this organism.
Only part of this genome's gene assignments is listed here.

Reaction sequence 1
1. Choline => Betaine aldehyde. Choline + Acceptor <=> Betaine aldehyde + Reduced acceptor (R01025, EC 1.1.99.1). Catalysed by choline dehydrogenase: K1T35_07400, K1T35_07475, K1T35_27195, K1T35_27530. Alternatively: Choline + Oxygen <=> Betaine aldehyde + Hydrogen peroxide (R01022, EC 1.1.3.17). Catalysed by choline oxidase: K1T35_13665.
2. Betaine aldehyde => Betaine. Betaine aldehyde + NAD+ + H2O <=> Betaine + NADH + 2 H+ (R02565, EC 1.2.1.8). Catalysed by betaine-aldehyde dehydrogenase: K1T35_13655, K1T35_31860. Alternatively: Betaine aldehyde + NADP+ + H2O <=> Betaine + NADPH + 2 H+ (R02566, EC 1.2.1.8). Catalysed by betaine-aldehyde dehydrogenase: K1T35_13655, K1T35_31860. Alternatively: Betaine aldehyde + Oxygen + H2O <=> Betaine + Hydrogen peroxide (R08211, EC 1.1.3.17). Catalysed by choline oxidase: K1T35_13665.

Reaction sequence 2
1. Tetrahydrofolate <=> 5,10-Methylenetetrahydrofolate. 5,10-Methylenetetrahydrofolate + Glycine + H2O <=> Tetrahydrofolate + L-Serine (R00945, EC 2.1.2.1). Catalysed by glycine hydroxymethyltransferase: K1T35_07085, K1T35_40865.
2. 5,10-Methylenetetrahydrofolate <=> 5,10-Methenyltetrahydrofolate. 5,10-Methylenetetrahydrofolate + NADP+ <=> 5,10-Methenyltetrahydrofolate + NADPH (R01220, EC 1.5.1.5). Catalysed by methylenetetrahydrofolate dehydrogenase (NADP+) / methenyltetrahydrofolate cyclohydrolase: K1T35_07050, K1T35_42670.
3. 5,10-Methenyltetrahydrofolate <=> 10-Formyltetrahydrofolate. 5,10-Methenyltetrahydrofolate + H2O <=> 10-Formyltetrahydrofolate + H+ (R01655, EC 3.5.4.9). Catalysed by methylenetetrahydrofolate dehydrogenase (NADP+) / methenyltetrahydrofolate cyclohydrolase: K1T35_07050, K1T35_42670; methenyltetrahydrofolate cyclohydrolase: K1T35_07055, K1T35_30940.
4. 10-Formyltetrahydrofolate <=> Tetrahydrofolate. Tetrahydrofolate + Formate + ATP <=> ADP + Orthophosphate + 10-Formyltetrahydrofolate (R00943, EC 6.3.4.3). Catalysed by formate--tetrahydrofolate ligase: K1T35_25035.

Reaction sequence 3
1. L-Methionine => S-Adenosyl-L-methionine. Orthophosphate + Diphosphate + S-Adenosyl-L-methionine <=> ATP + L-Methionine + H2O (R00177, EC 2.5.1.6). Catalysed by S-adenosylmethionine synthetase: metK (K1T35_22740).
2. S-Adenosyl-L-methionine => S-Adenosyl-L-homocysteine. S-Adenosyl-L-methionine + DNA cytosine <=> S-Adenosyl-L-homocysteine + 5-Methylcytosine in DNA (R04858, EC 2.1.1.37). Catalysed by DNA (cytosine-5)-methyltransferase 1: K1T35_48005.
3. S-Adenosyl-L-homocysteine => L-Homocysteine. S-Adenosyl-L-homocysteine + H2O <=> Adenosine + L-Homocysteine (R00192, EC 3.13.2.1). Catalysed by adenosylhomocysteinase: ahcY (K1T35_41840).
4. L-Serine + L-Homocysteine => L-Cystathionine. L-Serine + L-Homocysteine <=> L-Cystathionine + H2O (R01290, EC 4.2.1.22). Catalysed by cystathionine beta-synthase: K1T35_04875.

Further reactions
  L-Cystathionine => L-Cysteine. L-Cystathionine + H2O <=> L-Cysteine + Ammonia + 2-Oxobutanoate (R01001, EC 4.4.1.1). Catalysed by cystathionine gamma-lyase: K1T35_39920.
  Tetrahydrofolate + N,N-Dimethylglycine => 5,10-Methylenetetrahydrofolate + Sarcosine. N,N-Dimethylglycine + Tetrahydrofolate + Oxygen <=> Sarcosine + 5,10-Methylenetetrahydrofolate + Hydrogen peroxide (R01564, EC 1.5.3.10). Catalysed by dimethylglycine oxidase: K1T35_07060, K1T35_26930.
  5-Methyltetrahydrofolate <=> Tetrahydrofolate. 5-Methyltetrahydrofolate + L-Homocysteine <=> Tetrahydrofolate + L-Methionine (R00946, EC 2.1.1.13). Catalysed by 5-methyltetrahydrofolate--homocysteine methyltransferase: metH (K1T35_24340), K1T35_26950, metH (K1T35_27700).
  Tetrahydrofolate <=> 5,10-Methylenetetrahydrofolate. [Protein]-S8-aminomethyldihydrolipoyllysine + Tetrahydrofolate <=> Dihydrolipoylprotein + 5,10-Methylenetetrahydrofolate + Ammonia (R04125, EC 2.1.2.10). Catalysed by glycine cleavage system T protein (aminomethyltransferase): gcvT (K1T35_29360).
  5,10-Methylenetetrahydrofolate <=> Dihydrofolate. dUMP + 5,10-Methylenetetrahydrofolate <=> Dihydrofolate + dTMP (R02101, EC 2.1.1.45). Catalysed by thymidylate synthase: K1T35_33095.
  Dihydrofolate <=> Tetrahydrofolate. Tetrahydrofolate + NAD+ <=> Dihydrofolate + NADH + H+ (R00936, EC 1.5.1.3). Catalysed by dihydrofolate reductase: K1T35_33090.
  Dihydrofolate <=> Tetrahydrofolate. Tetrahydrofolate + NADP+ <=> Dihydrofolate + NADPH + H+ (R00939, EC 1.5.1.3). Catalysed by dihydrofolate reductase: K1T35_33090.
  5,10-Methylenetetrahydrofolate <=> Tetrahydrofolate. 5,10-Methylenetetrahydrofolate + dUMP + NADPH + H+ <=> Tetrahydrofolate + dTMP + NADP+ (R06613, EC 2.1.1.148). Catalysed by thymidylate synthase (FAD): thyX (K1T35_31925).
  5,10-Methylenetetrahydrofolate => 5-Methyltetrahydrofolate. 5-Methyltetrahydrofolate + NAD+ <=> 5,10-Methylenetetrahydrofolate + NADH + H+ (R07168, EC 1.5.1.54). Catalysed by methylenetetrahydrofolate reductase (NADH): K1T35_03850, K1T35_20820, K1T35_30380, K1T35_34360.
  5,10-Methenyltetrahydrofolate => Folinic acid. Folinic acid <=> 5,10-Methenyltetrahydrofolate + H2O (R02300, EC 2.1.2.10). Catalysed by glycine cleavage system T protein (aminomethyltransferase): gcvT.
  Folinic acid => 5,10-Methenyltetrahydrofolate. ATP + Folinic acid + H+ <=> ADP + Orthophosphate + 5,10-Methenyltetrahydrofolate (R02301, EC 6.3.3.2). Catalysed by 5-formyltetrahydrofolate cyclo-ligase: K1T35_04255, K1T35_26085.
  5,10-Methenyltetrahydrofolate => Tetrahydrofolate. 5'-Phosphoribosylglycinamide + 5,10-Methenyltetrahydrofolate + H2O <=> 5'-Phosphoribosyl-N-formylglycinamide + Tetrahydrofolate (R04326, EC 2.1.2.2). Catalysed by phosphoribosylglycinamide formyltransferase 1: purN (K1T35_42775).
  10-Formyltetrahydrofolate => Tetrahydrofolate. 10-Formyltetrahydrofolate + H2O <=> Formate + Tetrahydrofolate (R00944, EC 3.5.1.10). Catalysed by formyltetrahydrofolate deformylase: purU (K1T35_03295), purU (K1T35_20815), purU (K1T35_34355).
  10-Formyltetrahydrofolate <=> Tetrahydrofolate. 10-Formyltetrahydrofolate + 5'-Phosphoribosylglycinamide <=> Tetrahydrofolate + 5'-Phosphoribosyl-N-formylglycinamide (R04325, EC 2.1.2.2). Catalysed by phosphoribosylglycinamide formyltransferase 1: purN.
  10-Formyltetrahydrofolate <=> Tetrahydrofolate. 10-Formyltetrahydrofolate + 1-(5'-Phosphoribosyl)-5-amino-4-imidazolecarboxamide <=> Tetrahydrofolate + 1-(5'-Phosphoribosyl)-5-formamido-4-imidazolecarboxamide (R04560, EC 2.1.2.3). Catalysed by phosphoribosylaminoimidazolecarboxamide formyltransferase / IMP cyclohydrolase: purH (K1T35_42770).
  L-Homocysteine => L-Methionine. S-Methyl-L-methionine + L-Homocysteine <=> 2 L-Methionine (R11063, EC 2.1.1.10). Catalysed by homocysteine S-methyltransferase: mmuM (K1T35_41980).
  Folate => Tetrahydrofolate. Tetrahydrofolate + 2 NAD+ <=> Folate + 2 NADH + 2 H+ (R00937, EC 1.5.1.3). Catalysed by dihydrofolate reductase: K1T35_33090.
  Folate => Tetrahydrofolate. Tetrahydrofolate + 2 NADP+ <=> Folate + 2 NADPH + 2 H+ (R00940, EC 1.5.1.3). Catalysed by dihydrofolate reductase: K1T35_33090.
  Folate <=> Dihydrofolate. Dihydrofolate + NAD+ <=> Folate + NADH + H+ (R02235, EC 1.5.1.3). Catalysed by dihydrofolate reductase: K1T35_33090.
  Folate <=> Dihydrofolate. Dihydrofolate + NADP+ <=> Folate + NADPH + H+ (R02236, EC 1.5.1.3). Catalysed by dihydrofolate reductase: K1T35_33090.

Other genes on the map
  gcvP (K1T35_24520): (GenBank) aminomethyl-transferring glycine dehydrogenase [K00281; EC 1.4.4.2]
  lpdA (K1T35_17835): (GenBank) dihydrolipoyl dehydrogenase [K00382; EC 1.8.1.4]
  lpdA (K1T35_24235): (GenBank) dihydrolipoyl dehydrogenase [K00382; EC 1.8.1.4]
  lpdA (K1T35_29380): (GenBank) dihydrolipoyl dehydrogenase [K00382; EC 1.8.1.4]
  gcvH (K1T35_24555): glycine cleavage system H protein [K02437]

This pathway is One carbon pool by folate - Pseudonocardia sp. DSM 110487.
KEGG pathway psds00670
Class: Metabolism > Metabolism of cofactors and vitamins

Modules complete in this genome
  Tetrahydrofolate biosynthesis, GTP => THF (M00126)
  Methionine degradation (M00035)
  C1-unit interconversion, prokaryotes (M00140)
  Cysteine biosynthesis, homocysteine + serine => cysteine (M00338)
  Betaine biosynthesis, choline => betaine (M00555)
  Glycine cleavage system (M00621)
